A KEGG organism pathway
Organism: Hymenobacter jejuensis (Prokaryotes > Bacteria > Bacteroidota > Hymenobacter)
Projected from a reference pathway through KEGG orthologs, so not all of it need apply to this organism.

[Reaction sequence 1]
1) Pyruvate => (S)-2-Acetolactate. (S)-2-Acetolactate + CO2 <=> 2 Pyruvate (R00226, EC 2.2.1.6). Catalysed by acetolactate synthase I/II/III large subunit: ilvB (FHG12_17700); acetolactate synthase I/III small subunit: ilvN (FHG12_17705).
2) (S)-2-Acetolactate <=> 3-Hydroxy-3-methyl-2-oxobutanoic acid (R05071, EC 1.1.1.86). Catalysed by ketol-acid reductoisomerase: ilvC (FHG12_17710).
3) 3-Hydroxy-3-methyl-2-oxobutanoic acid => (R)-2,3-Dihydroxy-3-methylbutanoate. (R)-2,3-Dihydroxy-3-methylbutanoate + NADP+ <=> 3-Hydroxy-3-methyl-2-oxobutanoic acid + NADPH + H+ (R04440, EC 1.1.1.86). Catalysed by ketol-acid reductoisomerase: ilvC.
* Alternative to steps 2-3: (S)-2-Acetolactate => (R)-2,3-Dihydroxy-3-methylbutanoate. (R)-2,3-Dihydroxy-3-methylbutanoate + NADP+ <=> (S)-2-Acetolactate + NADPH + H+ (R04439, EC 1.1.1.86). Catalysed by ketol-acid reductoisomerase: ilvC.
4) (R)-2,3-Dihydroxy-3-methylbutanoate => 3-Methyl-2-oxobutanoic acid. (R)-2,3-Dihydroxy-3-methylbutanoate <=> 3-Methyl-2-oxobutanoic acid + H2O (R04441, EC 4.2.1.9). Catalysed by dihydroxy-acid dehydratase: ilvD (FHG12_17695).
5) 3-Methyl-2-oxobutanoic acid <=> L-Valine. L-Valine + 2-Oxoglutarate <=> 3-Methyl-2-oxobutanoic acid + L-Glutamate (R01214, EC 2.6.1.42). Catalysed by branched-chain amino acid aminotransferase: FHG12_13625, FHG12_17690.
6) New starting compound: 2-Oxobutanoate => (S)-2-Aceto-2-hydroxybutanoate. Pyruvate + 2-Oxobutanoate <=> (S)-2-Aceto-2-hydroxybutanoate + CO2 (R08648, EC 2.2.1.6). Catalysed by acetolactate synthase I/II/III large subunit: ilvB; acetolactate synthase I/III small subunit: ilvN.
7) (S)-2-Aceto-2-hydroxybutanoate <=> (R)-3-Hydroxy-3-methyl-2-oxopentanoate (R05069, EC 1.1.1.86). Catalysed by ketol-acid reductoisomerase: ilvC.
8) (R)-3-Hydroxy-3-methyl-2-oxopentanoate => (R)-2,3-Dihydroxy-3-methylpentanoate. (R)-2,3-Dihydroxy-3-methylpentanoate + NADP+ <=> (R)-3-Hydroxy-3-methyl-2-oxopentanoate + NADPH + H+ (R05068, EC 1.1.1.86). Catalysed by ketol-acid reductoisomerase: ilvC.
9) (R)-2,3-Dihydroxy-3-methylpentanoate => (S)-3-Methyl-2-oxopentanoic acid. (R)-2,3-Dihydroxy-3-methylpentanoate <=> (S)-3-Methyl-2-oxopentanoic acid + H2O (R05070, EC 4.2.1.9). Catalysed by dihydroxy-acid dehydratase: ilvD.
10) (S)-3-Methyl-2-oxopentanoic acid <=> L-Isoleucine. L-Isoleucine + 2-Oxoglutarate <=> (S)-3-Methyl-2-oxopentanoic acid + L-Glutamate (R02199, EC 2.6.1.42). Catalysed by branched-chain amino acid aminotransferase: FHG12_13625, FHG12_17690.

[Reaction sequence 2]
1) L-Aspartate => 4-Phospho-L-aspartate. ATP + L-Aspartate <=> ADP + 4-Phospho-L-aspartate (R00480, EC 2.7.2.4). Catalysed by aspartate kinase: FHG12_01565, FHG12_20015; bifunctional aspartokinase / homoserine dehydrogenase 1: thrA (FHG12_08675).
2) 4-Phospho-L-aspartate => L-Aspartate 4-semialdehyde. L-Aspartate 4-semialdehyde + Orthophosphate + NADP+ <=> 4-Phospho-L-aspartate + NADPH + H+ (R02291, EC 1.2.1.11). Catalysed by aspartate-semialdehyde dehydrogenase: FHG12_11230.
3) L-Aspartate 4-semialdehyde => (2S,4S)-4-Hydroxy-2,3,4,5-tetrahydrodipicolinate. L-Aspartate 4-semialdehyde + Pyruvate <=> (2S,4S)-4-Hydroxy-2,3,4,5-tetrahydrodipicolinate + H2O (R10147, EC 4.3.3.7). Catalysed by 4-hydroxy-tetrahydrodipicolinate synthase: FHG12_19375.
4) (2S,4S)-4-Hydroxy-2,3,4,5-tetrahydrodipicolinate => 2,3,4,5-Tetrahydrodipicolinate. 2,3,4,5-Tetrahydrodipicolinate + NAD+ + H2O <=> (2S,4S)-4-Hydroxy-2,3,4,5-tetrahydrodipicolinate + NADH + H+ (R04198, EC 1.17.1.8). Catalysed by 4-hydroxy-tetrahydrodipicolinate reductase: dapB (FHG12_14115). Alternatively: 2,3,4,5-Tetrahydrodipicolinate + NADP+ + H2O <=> (2S,4S)-4-Hydroxy-2,3,4,5-tetrahydrodipicolinate + NADPH + H+ (R04199, EC 1.17.1.8). Catalysed by 4-hydroxy-tetrahydrodipicolinate reductase: dapB.
5) 2,3,4,5-Tetrahydrodipicolinate => LL-2,6-Diaminoheptanedioate. LL-2,6-Diaminoheptanedioate + 2-Oxoglutarate <=> 2,3,4,5-Tetrahydrodipicolinate + L-Glutamate + H2O (R07613, EC 2.6.1.83). Catalysed by LL-diaminopimelate aminotransferase: FHG12_08330.
6) LL-2,6-Diaminoheptanedioate <=> meso-2,6-Diaminoheptanedioate (R02735, EC 5.1.1.7). Catalysed by diaminopimelate epimerase: FHG12_11930.
7) meso-2,6-Diaminoheptanedioate => L-Lysine. meso-2,6-Diaminoheptanedioate <=> L-Lysine + CO2 (R00451, EC 4.1.1.20). Catalysed by diaminopimelate decarboxylase: lysA (FHG12_01570).

[Reaction sequence 3]
1) 5-Phospho-alpha-D-ribose 1-diphosphate => 1-(5-Phospho-D-ribosyl)-ATP. 1-(5-Phospho-D-ribosyl)-ATP + Diphosphate <=> ATP + 5-Phospho-alpha-D-ribose 1-diphosphate (R01071, EC 2.4.2.17). Catalysed by ATP phosphoribosyltransferase: FHG12_18645.
2) 1-(5-Phospho-D-ribosyl)-ATP => Phosphoribosyl-AMP. 1-(5-Phospho-D-ribosyl)-ATP + H2O <=> Phosphoribosyl-AMP + Diphosphate (R04035, EC 3.6.1.31). Catalysed by phosphoribosyl-AMP cyclohydrolase / phosphoribosyl-ATP pyrophosphohydrolase: FHG12_18610.
3) Phosphoribosyl-AMP => 5-(5-Phospho-D-ribosylaminoformimino)-1-(5-phosphoribosyl)-imidazole-4-carboxamide. Phosphoribosyl-AMP + H2O <=> 5-(5-Phospho-D-ribosylaminoformimino)-1-(5-phosphoribosyl)-imidazole-4-carboxamide (R04037, EC 3.5.4.19). Catalysed by phosphoribosyl-AMP cyclohydrolase / phosphoribosyl-ATP pyrophosphohydrolase: FHG12_18610.
4) 5-(5-Phospho-D-ribosylaminoformimino)-1-(5-phosphoribosyl)-imidazole-4-carboxamide <=> N-(5'-Phospho-D-1'-ribulosylformimino)-5-amino-1-(5''-phospho-D-ribosyl)-4-imidazolecarboxamide (R04640, EC 5.3.1.16). Catalysed by phosphoribosylformimino-5-aminoimidazole carboxamide ribotide isomerase: hisA (FHG12_18620).
5) N-(5'-Phospho-D-1'-ribulosylformimino)-5-amino-1-(5''-phospho-D-ribosyl)-4-imidazolecarboxamide => D-erythro-1-(Imidazol-4-yl)glycerol 3-phosphate. N-(5'-Phospho-D-1'-ribulosylformimino)-5-amino-1-(5''-phospho-D-ribosyl)-4-imidazolecarboxamide + L-Glutamine <=> D-erythro-1-(Imidazol-4-yl)glycerol 3-phosphate + 1-(5'-Phosphoribosyl)-5-amino-4-imidazolecarboxamide + L-Glutamate (R04558, EC 4.3.2.10). Catalysed by imidazole glycerol-phosphate synthase subunit HisF: hisF (FHG12_18615); imidazole glycerol-phosphate synthase subunit HisH: hisH (FHG12_18625).
6) D-erythro-1-(Imidazol-4-yl)glycerol 3-phosphate => 3-(Imidazol-4-yl)-2-oxopropyl phosphate. D-erythro-1-(Imidazol-4-yl)glycerol 3-phosphate <=> 3-(Imidazol-4-yl)-2-oxopropyl phosphate + H2O (R03457, EC 4.2.1.19). Catalysed by imidazoleglycerol-phosphate dehydratase / histidinol-phosphatase: hisB (FHG12_18630).
7) 3-(Imidazol-4-yl)-2-oxopropyl phosphate => L-Histidinol phosphate. L-Histidinol phosphate + 2-Oxoglutarate <=> 3-(Imidazol-4-yl)-2-oxopropyl phosphate + L-Glutamate (R03243, EC 2.6.1.9). Catalysed by histidinol-phosphate aminotransferase: hisC (FHG12_18635).
8) L-Histidinol phosphate => L-Histidinol. L-Histidinol phosphate + H2O <=> L-Histidinol + Orthophosphate (R03013, EC 3.1.3.15). Catalysed by imidazoleglycerol-phosphate dehydratase / histidinol-phosphatase: hisB.
9) L-Histidinol => L-Histidinal. L-Histidinol + NAD+ <=> L-Histidinal + NADH + H+ (R03012, EC 1.1.1.23). Catalysed by histidinol dehydrogenase: hisD (FHG12_18640).
10) L-Histidinal => L-Histidine. L-Histidinal + H2O + NAD+ <=> L-Histidine + NADH + H+ (R01163, EC 1.1.1.23). Catalysed by histidinol dehydrogenase: hisD.

[Reaction sequence 4]
1) Chorismate => Anthranilate. Chorismate + Ammonia <=> Anthranilate + Pyruvate + H2O (R00985, EC 4.1.3.27). Catalysed by anthranilate synthase component I: FHG12_00605; anthranilate synthase component II: FHG12_00600. Alternatively: Chorismate + L-Glutamine <=> Anthranilate + Pyruvate + L-Glutamate (R00986, EC 4.1.3.27). Catalysed by anthranilate synthase component I: FHG12_00605; anthranilate synthase component II: FHG12_00600.
2) Anthranilate => N-(5-Phospho-D-ribosyl)anthranilate. N-(5-Phospho-D-ribosyl)anthranilate + Diphosphate <=> Anthranilate + 5-Phospho-alpha-D-ribose 1-diphosphate (R01073, EC 2.4.2.18). Catalysed by anthranilate phosphoribosyltransferase: trpD (FHG12_00595).
3) N-(5-Phospho-D-ribosyl)anthranilate <=> 1-(2-Carboxyphenylamino)-1-deoxy-D-ribulose 5-phosphate (R03509, EC 5.3.1.24). Catalysed by phosphoribosylanthranilate isomerase: FHG12_00585.
4) 1-(2-Carboxyphenylamino)-1-deoxy-D-ribulose 5-phosphate => Indoleglycerol phosphate. 1-(2-Carboxyphenylamino)-1-deoxy-D-ribulose 5-phosphate <=> Indoleglycerol phosphate + CO2 + H2O (R03508, EC 4.1.1.48). Catalysed by indole-3-glycerol phosphate synthase: trpC (FHG12_00590).
5) Indoleglycerol phosphate => L-Tryptophan. L-Serine + Indoleglycerol phosphate <=> L-Tryptophan + D-Glyceraldehyde 3-phosphate + H2O (R02722, EC 4.2.1.20). Catalysed by tryptophan synthase alpha chain: FHG12_00575; tryptophan synthase beta chain: trpB (FHG12_00580).

[Reaction sequence 5]
1) Glycerone phosphate <=> D-Glyceraldehyde 3-phosphate. D-Glyceraldehyde 3-phosphate <=> Glycerone phosphate (R01015, EC 5.3.1.1). Catalysed by triosephosphate isomerase (TIM): FHG12_05955.
2) D-Glyceraldehyde 3-phosphate <=> 3-Phospho-D-glyceroyl phosphate. D-Glyceraldehyde 3-phosphate + Orthophosphate + NAD+ <=> 3-Phospho-D-glyceroyl phosphate + NADH + H+ (R01061, EC 1.2.1.12). Catalysed by glyceraldehyde 3-phosphate dehydrogenase (phosphorylating): gap (FHG12_16905).
3) 3-Phospho-D-glyceroyl phosphate <=> 3-Phospho-D-glycerate. ATP + 3-Phospho-D-glycerate <=> ADP + 3-Phospho-D-glyceroyl phosphate (R01512, EC 2.7.2.3). Catalysed by phosphoglycerate kinase: FHG12_02240.
4) 3-Phospho-D-glycerate <=> 2-Phospho-D-glycerate. 2-Phospho-D-glycerate <=> 3-Phospho-D-glycerate (R01518, EC 5.4.2.11, 5.4.2.12). Catalysed by 2,3-bisphosphoglycerate-dependent phosphoglycerate mutase: FHG12_02455; 2,3-bisphosphoglycerate-independent phosphoglycerate mutase: FHG12_08705.
5) 2-Phospho-D-glycerate <=> Phosphoenolpyruvate. 2-Phospho-D-glycerate <=> Phosphoenolpyruvate + H2O (R00658, EC 4.2.1.11). Catalysed by enolase 1/2/3: FHG12_11870.
6) Phosphoenolpyruvate => Pyruvate. ATP + Pyruvate <=> ADP + Phosphoenolpyruvate (R00200, EC 2.7.1.40). Catalysed by pyruvate kinase: pyk (FHG12_04390).

[Reaction sequence 6]
1) L-Aspartate => 4-Phospho-L-aspartate. Reaction R00480 (FHG12_01565, FHG12_20015, thrA), as in step 1 of reaction sequence 2.
2) 4-Phospho-L-aspartate => L-Aspartate 4-semialdehyde. Reaction R02291 (FHG12_11230), as in step 2 of reaction sequence 2.
3) L-Aspartate 4-semialdehyde => L-Homoserine. L-Homoserine + NAD+ <=> L-Aspartate 4-semialdehyde + NADH + H+ (R01773, EC 1.1.1.3). Catalysed by homoserine dehydrogenase: FHG12_11185; bifunctional aspartokinase / homoserine dehydrogenase 1: thrA. Alternatively: L-Homoserine + NADP+ <=> L-Aspartate 4-semialdehyde + NADPH + H+ (R01775, EC 1.1.1.3). Catalysed by homoserine dehydrogenase: FHG12_11185; bifunctional aspartokinase / homoserine dehydrogenase 1: thrA.
4) L-Homoserine => O-Phospho-L-homoserine. ATP + L-Homoserine <=> ADP + O-Phospho-L-homoserine (R01771, EC 2.7.1.39). Catalysed by homoserine kinase: FHG12_08670.
5) O-Phospho-L-homoserine => L-Threonine. O-Phospho-L-homoserine + H2O <=> L-Threonine + Orthophosphate (R01466, EC 4.2.3.1). Catalysed by threonine synthase: FHG12_04590, thrC (FHG12_08665).

[Reaction sequence 7]
1) D-Fructose 6-phosphate + D-Glyceraldehyde 3-phosphate <=> D-Erythrose 4-phosphate + D-Xylulose 5-phosphate (R01067, EC 2.2.1.1). Catalysed by transketolase: tkt (FHG12_09230), FHG12_16010, FHG12_16025.
2) D-Erythrose 4-phosphate + D-Fructose 6-phosphate <=> Sedoheptulose 7-phosphate + D-Glyceraldehyde 3-phosphate. Sedoheptulose 7-phosphate + D-Glyceraldehyde 3-phosphate <=> D-Erythrose 4-phosphate + D-Fructose 6-phosphate (R08575, EC 2.2.1.2). Catalysed by transaldolase: fsa (FHG12_00280); transaldolase / glucose-6-phosphate isomerase: FHG12_09235.
3) Sedoheptulose 7-phosphate + D-Glyceraldehyde 3-phosphate <=> D-Ribose 5-phosphate + D-Xylulose 5-phosphate (R01641, EC 2.2.1.1). Catalysed by transketolase: tkt, FHG12_16010, FHG12_16025.
4) D-Xylulose 5-phosphate <=> D-Ribulose 5-phosphate. D-Ribulose 5-phosphate <=> D-Xylulose 5-phosphate (R01529, EC 5.1.3.1). Catalysed by ribulose-phosphate 3-epimerase: rpe (FHG12_18720).
5) D-Ribulose 5-phosphate <=> D-Ribose 5-phosphate. D-Ribose 5-phosphate <=> D-Ribulose 5-phosphate (R01056, EC 5.3.1.6). Catalysed by ribose 5-phosphate isomerase A: rpiA (FHG12_18890); ribose 5-phosphate isomerase B: rpiB (FHG12_08500).

[Reaction sequence 8]
1) Oxaloacetate + Acetyl-CoA => Citrate. Citrate + CoA <=> Acetyl-CoA + H2O + Oxaloacetate (R00351, EC 2.3.3.1). Catalysed by citrate synthase: FHG12_19120.
2) Citrate => Isocitrate. Citrate <=> cis-Aconitate + H2O (R01325, EC 4.2.1.3). Catalysed by aconitate hydratase: FHG12_02615. Then: Isocitrate <=> cis-Aconitate + H2O (R01900, EC 4.2.1.3). Catalysed by aconitate hydratase: FHG12_02615. Alternatively: Citrate <=> Isocitrate (R01324, EC 4.2.1.3). Catalysed by aconitate hydratase: FHG12_02615.
3) Isocitrate => 2-Oxoglutarate. Isocitrate + NADP+ <=> Oxalosuccinate + NADPH + H+ (R01899, EC 1.1.1.42). Catalysed by isocitrate dehydrogenase: FHG12_02195, FHG12_05000. Then: Oxalosuccinate <=> 2-Oxoglutarate + CO2 (R00268, EC 1.1.1.42). Catalysed by isocitrate dehydrogenase: FHG12_02195, FHG12_05000. Alternatively: Isocitrate + NADP+ <=> 2-Oxoglutarate + CO2 + NADPH + H+ (R00267, EC 1.1.1.42). Catalysed by isocitrate dehydrogenase: FHG12_02195, FHG12_05000. Alternatively: Isocitrate + NAD+ <=> 2-Oxoglutarate + CO2 + NADH + H+ (R00709, EC 1.1.1.41). Catalysed by isocitrate dehydrogenase (NAD+): FHG12_07770.

[Reaction sequence 9]
1) L-Glutamate => L-Glutamyl 5-phosphate. ATP + L-Glutamate <=> ADP + L-Glutamyl 5-phosphate (R00239, EC 2.7.2.11). Catalysed by glutamate 5-kinase: proB (FHG12_04710).
2) L-Glutamyl 5-phosphate => L-Glutamate 5-semialdehyde. L-Glutamate 5-semialdehyde + Orthophosphate + NADP+ <=> L-Glutamyl 5-phosphate + NADPH + H+ (R03313, EC 1.2.1.41). Catalysed by glutamate-5-semialdehyde dehydrogenase: FHG12_04715.
3) L-Glutamate 5-semialdehyde => (S)-1-Pyrroline-5-carboxylate. L-Glutamate 5-semialdehyde <=> (S)-1-Pyrroline-5-carboxylate + H2O (R03314). Non-enzymatic.
4) (S)-1-Pyrroline-5-carboxylate => L-Proline. L-Proline + NADP+ <=> (S)-1-Pyrroline-5-carboxylate + NADPH + H+ (R01251, EC 1.5.1.2). Catalysed by pyrroline-5-carboxylate reductase: proC (FHG12_10190).

[Reaction sequence 10]
1) L-Serine => O-Acetyl-L-serine. L-Serine + Acetyl-CoA <=> O-Acetyl-L-serine + CoA (R00586, EC 2.3.1.30). Catalysed by serine O-acetyltransferase: FHG12_04275.
2) O-Acetyl-L-serine + Hydrogen sulfide => L-Cysteine. O-Acetyl-L-serine + Hydrogen sulfide <=> L-Cysteine + Acetate (R00897, EC 2.5.1.47). Catalysed by cysteine synthase: cysK (FHG12_04270).

[Reaction sequence 11]
1) L-Serine + L-Homocysteine => L-Cystathionine. L-Serine + L-Homocysteine <=> L-Cystathionine + H2O (R01290, EC 4.2.1.22). Catalysed by cystathionine beta-synthase: FHG12_04900.
2) L-Cystathionine => L-Cysteine. L-Cystathionine + H2O <=> L-Cysteine + Ammonia + 2-Oxobutanoate (R01001, EC 4.4.1.1). Catalysed by cystathionine gamma-lyase: FHG12_12725.

[Reaction sequence 12 (genes listed for only part of it)]
1) L-Aspartate => 4-Phospho-L-aspartate. Reaction R00480 (FHG12_01565, FHG12_20015, thrA), as in step 1 of reaction sequence 2.
2) 4-Phospho-L-aspartate => L-Aspartate 4-semialdehyde. Reaction R02291 (FHG12_11230), as in step 2 of reaction sequence 2.
3) L-Aspartate 4-semialdehyde => (2S,4S)-4-Hydroxy-2,3,4,5-tetrahydrodipicolinate. Reaction R10147 (FHG12_19375), as in step 3 of reaction sequence 2.
4) (2S,4S)-4-Hydroxy-2,3,4,5-tetrahydrodipicolinate => 2,3,4,5-Tetrahydrodipicolinate. Reaction R04198 (dapB), as in step 4 of reaction sequence 2. Alternatively: Reaction R04199 (dapB), as in step 4 of reaction sequence 2.
5) 2,3,4,5-Tetrahydrodipicolinate => N-Succinyl-2-L-amino-6-oxoheptanedioate. Succinyl-CoA + 2,3,4,5-Tetrahydrodipicolinate + H2O <=> CoA + N-Succinyl-2-L-amino-6-oxoheptanedioate (R04365, EC 2.3.1.117). Catalysed by 2,3,4,5-tetrahydropyridine-2,6-dicarboxylate N-succinyltransferase: FHG12_19075.
6) N-Succinyl-2-L-amino-6-oxoheptanedioate => N-Succinyl-LL-2,6-diaminoheptanedioate. N-Succinyl-LL-2,6-diaminoheptanedioate + 2-Oxoglutarate <=> N-Succinyl-2-L-amino-6-oxoheptanedioate + L-Glutamate (R04475, EC 2.6.1.17). Catalysed by acetylornithine/N-succinyldiaminopimelate aminotransferase: FHG12_09640.
7) N-Succinyl-LL-2,6-diaminoheptanedioate => LL-2,6-Diaminoheptanedioate. Reaction R02734. No gene is listed for this step.
8) LL-2,6-Diaminoheptanedioate => meso-2,6-Diaminoheptanedioate. Reaction R02735 (FHG12_11930), as in step 6 of reaction sequence 2.
9) meso-2,6-Diaminoheptanedioate => L-Lysine. Reaction R00451 (lysA), as in step 7 of reaction sequence 2.

[Reaction sequence 13 (genes listed for only part of it)]
1) L-Aspartate => 4-Phospho-L-aspartate. Reaction R00480 (FHG12_01565, FHG12_20015, thrA), as in step 1 of reaction sequence 2.
2) 4-Phospho-L-aspartate => L-Aspartate 4-semialdehyde. Reaction R02291 (FHG12_11230), as in step 2 of reaction sequence 2.
3) L-Aspartate 4-semialdehyde => L-Homoserine. Reaction R01773 (FHG12_11185, thrA), as in step 3 of reaction sequence 6. Alternatively: Reaction R01775 (FHG12_11185, thrA), as in step 3 of reaction sequence 6.
4) L-Homoserine => O-Succinyl-L-homoserine. Succinyl-CoA + L-Homoserine <=> CoA + O-Succinyl-L-homoserine (R01777, EC 2.3.1.46). Catalysed by homoserine O-acetyltransferase/O-succinyltransferase: FHG12_00935, metX (FHG12_11190).
5) O-Succinyl-L-homoserine => L-Cystathionine. Reaction R03260. No gene is listed for this step.
6) From the product of step 3: L-Homoserine => O-Phospho-L-homoserine. Reaction R01771 (FHG12_08670), as in step 4 of reaction sequence 6.
7) O-Phospho-L-homoserine => L-Cystathionine. Reaction R13363. No gene is listed for this step.
8) L-Cystathionine => L-Homocysteine. Reaction R01286. No gene is listed for this step.
9) L-Homocysteine => L-Methionine. 5-Methyltetrahydrofolate + L-Homocysteine <=> Tetrahydrofolate + L-Methionine (R00946, EC 2.1.1.13). Catalysed by 5-methyltetrahydrofolate--homocysteine methyltransferase: metH (FHG12_09450).

[Reaction sequence 14 (genes listed for only part of it)]
1) Phosphoenolpyruvate + D-Erythrose 4-phosphate => 2-Dehydro-3-deoxy-D-arabino-heptonate 7-phosphate. Phosphoenolpyruvate + D-Erythrose 4-phosphate + H2O <=> 2-Dehydro-3-deoxy-D-arabino-heptonate 7-phosphate + Orthophosphate (R01826, EC 2.5.1.54). Catalysed by 3-deoxy-7-phosphoheptulonate synthase: aroF (FHG12_00570).
2) 2-Dehydro-3-deoxy-D-arabino-heptonate 7-phosphate => 3-Dehydroquinate. 2-Dehydro-3-deoxy-D-arabino-heptonate 7-phosphate <=> 3-Dehydroquinate + Orthophosphate (R03083, EC 4.2.3.4). Catalysed by 3-dehydroquinate synthase: aroB (FHG12_03785).
3) 3-Dehydroquinate => 3-Dehydroshikimate. 3-Dehydroquinate <=> 3-Dehydroshikimate + H2O (R03084, EC 4.2.1.10). Catalysed by 3-dehydroquinate dehydratase II: aroQ (FHG12_19930).
4) 3-Dehydroshikimate => Shikimate. Reaction R02413. No gene is listed for this step.
5) Shikimate => Shikimate 3-phosphate. ATP + Shikimate <=> ADP + Shikimate 3-phosphate (R02412, EC 2.7.1.71). Catalysed by shikimate kinase: FHG12_09945.
6) Shikimate 3-phosphate => 5-O-(1-Carboxyvinyl)-3-phosphoshikimate. Phosphoenolpyruvate + Shikimate 3-phosphate <=> Orthophosphate + 5-O-(1-Carboxyvinyl)-3-phosphoshikimate (R03460, EC 2.5.1.19). Catalysed by 3-phosphoshikimate 1-carboxyvinyltransferase: FHG12_03780.
7) 5-O-(1-Carboxyvinyl)-3-phosphoshikimate => Chorismate. 5-O-(1-Carboxyvinyl)-3-phosphoshikimate <=> Chorismate + Orthophosphate (R01714, EC 4.2.3.5). Catalysed by chorismate synthase: aroC (FHG12_12375).

[Reaction sequence 15 (genes listed for only part of it)]
1) L-Glutamate => N-Acetyl-L-glutamate. Reaction R00259. No gene is listed for this step.
2) N-Acetyl-L-glutamate => N-Acetyl-L-glutamate 5-phosphate. ATP + N-Acetyl-L-glutamate <=> ADP + N-Acetyl-L-glutamate 5-phosphate (R02649, EC 2.7.2.8). Catalysed by acetylglutamate kinase: argB (FHG12_09660).
3) N-Acetyl-L-glutamate 5-phosphate => N-Acetyl-L-glutamate 5-semialdehyde. N-Acetyl-L-glutamate 5-semialdehyde + Orthophosphate + NADP+ <=> N-Acetyl-L-glutamate 5-phosphate + NADPH + H+ (R03443, EC 1.2.1.38). Catalysed by N-acetyl-gamma-glutamyl-phosphate reductase: FHG12_09645.
4) N-Acetyl-L-glutamate 5-semialdehyde => N-Acetylornithine. N-Acetylornithine + 2-Oxoglutarate <=> N-Acetyl-L-glutamate 5-semialdehyde + L-Glutamate (R02283, EC 2.6.1.11). Catalysed by acetylornithine/N-succinyldiaminopimelate aminotransferase: FHG12_09640.
5) N-Acetylornithine + Carbamoyl phosphate => N-Acetyl-L-citrulline. Reaction R07245. No gene is listed for this step.
6) N-Acetyl-L-citrulline => L-Citrulline. N-Acetyl-L-citrulline + H2O <=> Acetate + L-Citrulline (R09107, EC 3.5.1.16). Catalysed by acetylornithine deacetylase: FHG12_09665.
7) L-Citrulline + L-Aspartate => N-(L-Arginino)succinate. ATP + L-Citrulline + L-Aspartate <=> AMP + Diphosphate + N-(L-Arginino)succinate (R01954, EC 6.3.4.5). Catalysed by argininosuccinate synthase: argG (FHG12_09650).
8) N-(L-Arginino)succinate => L-Arginine + Fumarate. N-(L-Arginino)succinate <=> Fumarate + L-Arginine (R01086, EC 4.3.2.1). Catalysed by argininosuccinate lyase: argH (FHG12_09670).

[Reaction sequence 16]
1) Chorismate <=> Prephenate (R01715, EC 5.4.99.5). Catalysed by chorismate mutase: FHG12_03795, FHG12_08340.
2) Prephenate => Phenylpyruvate. Prephenate <=> Phenylpyruvate + H2O + CO2 (R01373, EC 4.2.1.51). Catalysed by prephenate dehydratase: FHG12_08325.
3) Phenylpyruvate => L-Phenylalanine. L-Phenylalanine + 2-Oxoglutarate <=> Phenylpyruvate + L-Glutamate (R00694, EC 2.6.1.1, 2.6.1.9). Catalysed by aspartate aminotransferase: FHG12_03125, FHG12_05060, FHG12_15225, FHG12_17595; histidinol-phosphate aminotransferase: hisC.

[Reaction sequence 17]
1) Chorismate => Prephenate. Reaction R01715 (FHG12_03795, FHG12_08340), as in step 1 of reaction sequence 16.
2) Prephenate => 3-(4-Hydroxyphenyl)pyruvate. Prephenate + NAD+ <=> 3-(4-Hydroxyphenyl)pyruvate + CO2 + NADH + H+ (R01728, EC 1.3.1.12). Catalysed by prephenate dehydrogenase: FHG12_08335.
3) 3-(4-Hydroxyphenyl)pyruvate => L-Tyrosine. L-Tyrosine + 2-Oxoglutarate <=> 3-(4-Hydroxyphenyl)pyruvate + L-Glutamate (R00734, EC 2.6.1.1, 2.6.1.9). Catalysed by aspartate aminotransferase: FHG12_03125, FHG12_05060, FHG12_15225, FHG12_17595; histidinol-phosphate aminotransferase: hisC.

[Reaction sequence 18 (genes listed for only part of it)]
1) Pyruvate => (R)-2-Methylmalate. Reaction R07399. No gene is listed for this step.
2) (R)-2-Methylmalate => 2-Methylmaleate. (R)-2-Methylmalate <=> 2-Methylmaleate + H2O (R03896, EC 4.2.1.35). Catalysed by 3-isopropylmalate/(R)-2-methylmalate dehydratase large subunit: leuC (FHG12_17725); 3-isopropylmalate/(R)-2-methylmalate dehydratase small subunit: leuD (FHG12_17730).
3) 2-Methylmaleate => D-erythro-3-Methylmalate. 2-Methylmaleate + H2O <=> D-erythro-3-Methylmalate (R03898, EC 4.2.1.35). Catalysed by 3-isopropylmalate/(R)-2-methylmalate dehydratase large subunit: leuC; 3-isopropylmalate/(R)-2-methylmalate dehydratase small subunit: leuD.
4) D-erythro-3-Methylmalate => 2-Oxobutanoate. 2-Oxobutanoate + CO2 + NADH + H+ <=> D-erythro-3-Methylmalate + NAD+ (R00994, EC 1.1.1.85). Catalysed by 3-isopropylmalate dehydrogenase: leuB (FHG12_17735).

[Reaction sequence 19 (genes listed for only part of it)]
1) 3-Phospho-D-glycerate <=> 3-Phosphonooxypyruvate. 3-Phospho-D-glycerate + NAD+ <=> 3-Phosphonooxypyruvate + NADH + H+ (R01513, EC 1.1.1.95). Catalysed by D-3-phosphoglycerate dehydrogenase / 2-oxoglutarate reductase: serA (FHG12_14185), FHG12_20340.
2) 3-Phosphonooxypyruvate <=> O-Phospho-L-serine. O-Phospho-L-serine + 2-Oxoglutarate <=> 3-Phosphonooxypyruvate + L-Glutamate (R04173, EC 2.6.1.52). Catalysed by phosphoserine aminotransferase: FHG12_19935.
3) O-Phospho-L-serine => L-Serine. Reaction R00582. No gene is listed for this step.

[Reaction sequence 20 (genes listed for only part of it)]
1) D-Ribulose 5-phosphate + Formaldehyde <=> D-arabino-Hex-3-ulose 6-phosphate. Reaction R05338. No gene is listed for this step.
2) D-arabino-Hex-3-ulose 6-phosphate <=> D-Fructose 6-phosphate. Reaction R05339. No gene is listed for this step.
3) D-Fructose 6-phosphate <=> D-Fructose 1,6-bisphosphate. ATP + D-Fructose 6-phosphate <=> ADP + D-Fructose 1,6-bisphosphate (R00756, EC 2.7.1.11). Catalysed by 6-phosphofructokinase 1: pfkA (FHG12_15955); 6-phosphofructokinase 2: FHG12_05185.
4) D-Fructose 1,6-bisphosphate <=> D-Glyceraldehyde 3-phosphate. D-Fructose 1,6-bisphosphate <=> Glycerone phosphate + D-Glyceraldehyde 3-phosphate (R01068, EC 4.1.2.13). Catalysed by fructose-bisphosphate aldolase, class II: fbaA (FHG12_00095); fructose-bisphosphate aldolase, class I: FHG12_12745.

[Further reactions]
* L-Threonine => 2-Oxobutanoate. L-Threonine <=> 2-Oxobutanoate + Ammonia (R00996, EC 4.3.1.19). Catalysed by threonine dehydratase: ilvA (FHG12_17715).
* L-Methionine => S-Adenosyl-L-methionine. Orthophosphate + Diphosphate + S-Adenosyl-L-methionine <=> ATP + L-Methionine + H2O (R00177, EC 2.5.1.6). Catalysed by S-adenosylmethionine synthetase: FHG12_11315.
* N-Acetylornithine => L-Ornithine. N-Acetylornithine + H2O <=> Acetate + L-Ornithine (R00669, EC 3.5.1.16). Catalysed by acetylornithine deacetylase: FHG12_09665.
* L-Arginine => L-Ornithine + Urea. L-Arginine + H2O <=> L-Ornithine + Urea (R00551, EC 3.5.3.1). Catalysed by arginase: rocF (FHG12_14665).
* L-Arogenate => L-Phenylalanine. L-Arogenate <=> L-Phenylalanine + H2O + CO2 (R00691, EC 4.2.1.51). Catalysed by prephenate dehydratase: FHG12_08325.
* D-Ribose 5-phosphate => 5-Phospho-alpha-D-ribose 1-diphosphate. ATP + D-Ribose 5-phosphate <=> AMP + 5-Phospho-alpha-D-ribose 1-diphosphate (R01049, EC 2.7.6.1). Catalysed by ribose-phosphate pyrophosphokinase: FHG12_04480.
* Pyruvate => Oxaloacetate. ATP + Pyruvate + HCO3- <=> ADP + Orthophosphate + Oxaloacetate (R00344, EC 6.4.1.1). Catalysed by pyruvate carboxylase: FHG12_00500.
* 3-Methyl-2-oxobutanoic acid => alpha-Isopropylmalate. alpha-Isopropylmalate + CoA <=> Acetyl-CoA + 3-Methyl-2-oxobutanoic acid + H2O (R01213, EC 2.3.3.13). Catalysed by 2-isopropylmalate synthase: FHG12_17720.
* alpha-Isopropylmalate => (2R,3S)-3-Isopropylmalate. (2R,3S)-3-Isopropylmalate <=> alpha-Isopropylmalate (R10170, EC 4.2.1.33). Catalysed by 3-isopropylmalate/(R)-2-methylmalate dehydratase large subunit: leuC; 3-isopropylmalate/(R)-2-methylmalate dehydratase small subunit: leuD.
* (2R,3S)-3-Isopropylmalate => 4-Methyl-2-oxopentanoate. (2R,3S)-3-Isopropylmalate + NAD+ <=> 4-Methyl-2-oxopentanoate + CO2 + NADH + H+ (R10052, EC 1.1.1.85). Catalysed by 3-isopropylmalate dehydrogenase: leuB.
* L-Aspartate <=> Oxaloacetate. L-Aspartate + 2-Oxoglutarate <=> Oxaloacetate + L-Glutamate (R00355, EC 2.6.1.1). Catalysed by aspartate aminotransferase: FHG12_03125, FHG12_05060, FHG12_15225, FHG12_17595.
* L-Aspartate => L-Asparagine. ATP + L-Aspartate + L-Glutamine + H2O <=> AMP + Diphosphate + L-Asparagine + L-Glutamate (R00578, EC 6.3.5.4). Catalysed by asparagine synthase (glutamine-hydrolysing): asnB (FHG12_04125), asnB (FHG12_04240).
* L-Glutamate => L-Glutamine. ATP + L-Glutamate + Ammonia <=> ADP + Orthophosphate + L-Glutamine (R00253, EC 6.3.1.2). Catalysed by glutamine synthetase: FHG12_03890, FHG12_17930.
* L-Glutamine => L-Glutamate. 2 L-Glutamate + NADP+ <=> L-Glutamine + 2-Oxoglutarate + NADPH + H+ (R00114, EC 1.4.1.13). Catalysed by glutamate synthase (NADPH) large chain: gltB (FHG12_20530); glutamate synthase (NADPH) small chain: FHG12_20535.
* L-Threonine <=> Glycine. L-Threonine <=> Glycine + Acetaldehyde (R00751, EC 4.1.2.48). Catalysed by threonine aldolase: ltaE (FHG12_15125).
* Glycine <=> L-Serine. 5,10-Methylenetetrahydrofolate + Glycine + H2O <=> Tetrahydrofolate + L-Serine (R00945, EC 2.1.2.1). Catalysed by glycine hydroxymethyltransferase: FHG12_08490.
* L-Serine => Pyruvate. L-Serine <=> Pyruvate + Ammonia (R00220, EC 4.3.1.17, 4.3.1.19). Catalysed by L-serine dehydratase: sdaAA (FHG12_06550), sdaAB (FHG12_18355); threonine dehydratase: ilvA.
* (S)-1-Pyrroline-5-carboxylate => L-Proline. L-Proline + NAD+ <=> (S)-1-Pyrroline-5-carboxylate + NADH + H+ (R01248, EC 1.5.1.2). Catalysed by pyrroline-5-carboxylate reductase: proC.
* O-Phospho-L-serine => L-Cysteine. O-Phospho-L-serine + Hydrogen sulfide <=> L-Cysteine + Orthophosphate (R07274, EC 2.5.1.47). Catalysed by cysteine synthase: cysK.
* L-Phenylalanine => L-Tyrosine. Tetrahydrobiopterin + L-Phenylalanine + Oxygen <=> Dihydrobiopterin + L-Tyrosine + H2O (R01795, EC 1.14.16.1). Catalysed by phenylalanine-4-hydroxylase: FHG12_00550.
* L-Histidinol => L-Histidine. L-Histidinol + 2 NAD+ + H2O <=> L-Histidine + 2 NADH + 2 H+ (R01158, EC 1.1.1.23). Catalysed by histidinol dehydrogenase: hisD.
* L-Leucine <=> 4-Methyl-2-oxopentanoate. L-Leucine + 2-Oxoglutarate <=> 4-Methyl-2-oxopentanoate + L-Glutamate (R01090, EC 2.6.1.42). Catalysed by branched-chain amino acid aminotransferase: FHG12_13625, FHG12_17690.

Name of this pathway: Biosynthesis of amino acids - Hymenobacter jejuensis
KEGG pathway hyj01230
Class: Pathway map

[Modules complete in this genome]
* Lysine biosynthesis, DAP aminotransferase pathway, aspartate => lysine (M00527)
* Valine/isoleucine biosynthesis, pyruvate => valine / 2-oxobutanoate => isoleucine (M00019)
* Cysteine biosynthesis, serine => cysteine (M00021)
* Tryptophan biosynthesis, chorismate => tryptophan (M00023)
* Histidine biosynthesis, PRPP => histidine (M00026)
* Cysteine biosynthesis, homocysteine + serine => cysteine (M00338)
* Citrate cycle, first carbon oxidation, oxaloacetate => 2-oxoglutarate (M00010)
* Glycolysis, core module involving three-carbon compounds (M00002)
* PRPP biosynthesis, ribose-5P => PRPP (M00005)
* Pentose phosphate pathway, non-oxidative phase, fructose-6P => ribose-5P (M00007)
* Proline biosynthesis, glutamate => proline (M00015)
* Threonine biosynthesis, aspartate => homoserine => threonine (M00018)
* Isoleucine biosynthesis, threonine => 2-oxobutanoate => isoleucine (M00570)
* Leucine biosynthesis, 2-oxoisovalerate => 2-oxoisocaproate (M00432)
